Alanine, aspartate and glutamate metabolism in Macromonas bipunctata
Subsystem of 183670.0 (lanl/friendlyNets), a genome-scale metabolic model of Macromonas bipunctata. It holds 14 reactions and 16 genes.
The model file names no subsystems; reactions are grouped by the subsystem or pathway that their identifiers have in BiGG, VMH, KEGG or MetaCyc, so a group may be only a fragment of its pathway.

1. Succinate-semialdehyde:NADP+ oxidoreductase, EC 1.2.1.16, 1.2.1.79
   4-Oxobutanoate + H2O + NADP => Succinate + NADPH + 2 H+  (cytosol)
   Genes: WP_101101620.1

2. Carbon-dioxide:ammonia ligase (ADP-forming,carbamate-phosphorylating), EC 6.3.4.16, 6.3.4.16-
   H2O + 2 ATP + CO2 + NH3 => Carbamoylphosphate + 2 ADP + Phosphate + 3 H+  (cytosol)
   Genes: WP_101101661.1

3. L-Aspartic acid:oxygen oxidoreductase (deaminating), EC 1.4.3.16, 1.4.3.2
   O2 + H2O + L-Aspartate => NH3 + H2O2 + Oxaloacetate  (cytosol)
   Genes: WP_101102737.1

4. L-Aspartate:2-oxoglutarate aminotransferase, EC 2.6.1.1
   2-Oxoglutarate + L-Aspartate <=> L-Glutamate + Oxaloacetate  (cytosol)
   Genes: WP_101101653.1

5. L-Alanine:2-oxoglutarate aminotransferase, EC 2.6.1.2
   2-Oxoglutarate + L-Alanine <=> Pyruvate + L-Glutamate  (cytosol)
   Genes: WP_101102492.1

6. L-glutamine:D-fructose-6-phosphate isomerase (deaminating), EC 2.6.1.16
   L-Glutamine + D-fructose-6-phosphate <=> L-Glutamate + D-Glucosamine phosphate  (cytosol)
   Genes: WP_101102395.1

7. L-Glutamate:ammonia ligase (ADP-forming), EC 6.3.1.2
   ATP + NH3 + L-Glutamate => ADP + Phosphate + L-Glutamine + H+  (cytosol)
   Genes: WP_101102056.1

8. L-Glutamine amidohydrolase, EC 3.5.1.2, 3.5.1.38, 6.3.5.4
   H2O + L-Glutamine => NH3 + L-Glutamate  (cytosol)
   Genes: WP_101101770.1 or WP_101101768.1 or WP_101101624.1

9. L-Glutamate:NADP+ oxidoreductase (deaminating), EC 1.4.1.3, 1.4.1.4
   H2O + NADP + L-Glutamate <=> NADPH + NH3 + 2-Oxoglutarate + H+  (cytosol)
   Genes: WP_101103476.1 or WP_101102523.1 or WP_101102504.1

10. L-Glutamate:NADP+ oxidoreductase (transaminating), EC 1.4.1.13
   NADP + 2 L-Glutamate <=> NADPH + 2-Oxoglutarate + L-Glutamine + H+  (cytosol)
   Genes: WP_101102504.1 and WP_101102523.1

11. 2-(Nomega-L-arginino)succinate arginine-lyase (fumarate-forming), EC 4.3.2.1
   L-Argininosuccinate <=> L-Arginine + Fumarate  (cytosol)
   Genes: WP_101102044.1

12. L-Citrulline:L-aspartate ligase (AMP-forming), EC 6.3.4.5
   Citrulline + ATP + L-Aspartate => PPi + AMP + 2 H+ + L-Argininosuccinate  (cytosol)
   Genes: WP_101102888.1

13. L-Asparagine amidohydrolase, EC 3.5.1.1, 3.5.1.38
   L-Asparagine + H2O => NH3 + L-Aspartate  (cytosol)
   Genes: WP_101101904.1

14. L-Aspartate:ammonia ligase (AMP-forming), EC 6.3.1.1, 6.3.5.4
   ATP + NH3 + L-Aspartate => PPi + AMP + 2 H+ + L-Asparagine  (cytosol)